Anaplerotic Reactions in an organism or community that the file does not name
Subsystem of SRR9219867.asm1 (Gibbons-Lab/2021_microbiome_course_data), a genome-scale metabolic model of an organism or community that the file does not name. It holds 8 reactions and 11 genes.
The model file names no subsystems; reactions are grouped by the subsystem or pathway that their identifiers have in BiGG, VMH, KEGG or MetaCyc, so a group may be only a fragment of its pathway.

1. Isocitrate lyase, EC 4.1.3.1
   Isocitrate => Glyoxylate + Succinate  (cytosol)
   Genes: k141_53_13
   Rhea 13245, 13246; KEGG R00479; MetaNetX MNXR100789

2. Malate synthase, EC 2.3.3.9
   Acetyl-CoA + Glyoxylate + H2O => CoA + H+ + L-Malate  (cytosol)
   Genes: k141_21_7 or k141_53_14
   Rhea 18181, 18182; KEGG R00472; MetaNetX MNXR101347

3. Malic enzyme (NAD), EC 1.1.1.38, 1.1.1.39
   L-Malate + NAD+ => CO2 + NADH + Pyruvate  (cytosol)
   Genes: k141_134_4 or k141_151_11
   Rhea 12653, 12654; KEGG R00214; MetaNetX MNXR101446

4. Malic enzyme (NADP), EC 1.1.1.40
   L-Malate + NADP+ => CO2 + NADPH + Pyruvate  (cytosol)
   Genes: k141_134_4 or k141_151_11
   Rhea 18253, 18254; KEGG R00216; MetaNetX MNXR101443

5. Inorganic diphosphatase, EC 3.6.1.1
   H2O + Diphosphate => H+ + 2 Phosphate  (cytosol)
   Genes: k141_134_45 or k141_204_25 or k141_273_95 or k141_79_90
   Rhea 24576, 24577; KEGG R00004; MetaNetX MNXR100808

6. Inorganic triphosphatase, EC 3.6.1.25
   H2O + Inorganic triphosphate => H+ + Phosphate + Diphosphate  (cytosol)
   Genes: k141_134_45 or k141_79_90
   Rhea 14157, 14158; KEGG R00138; MetaNetX MNXR103069

7. Phosphoenolpyruvate carboxylase, EC 4.1.1.31
   CO2 + H2O + Phosphoenolpyruvate => H+ + Oxaloacetate + Phosphate  (cytosol)
   Genes: k141_5_61
   Rhea 23072, 23073; KEGG R00345; MetaNetX MNXR103096

8. Phosphoenolpyruvate carboxykinase, EC 4.1.1.49
   ATP + Oxaloacetate => ADP + CO2 + Phosphoenolpyruvate  (cytosol)
   Genes: k141_187_60
   Rhea 18617, 18618; KEGG R00341; MetaNetX MNXR103099

Genes: k141_53_13, k141_21_7, k141_53_14, k141_134_4, k141_151_11, k141_134_45, k141_204_25, k141_273_95, k141_79_90, k141_5_61, k141_187_60